Fatty acid degradation in Pseudomonas aeruginosa PAO1 (part 12 of 17)
Subsystem of genome-scale metabolic model for Pseudomonas aeruginosa PAO1 (medeirosfilho1/Integration-paeruginosa), a genome-scale metabolic model of Pseudomonas aeruginosa PAO1. It holds 87 reactions and 54 genes.

79. 7E-Tetradecenoyl-CoA degradation via beta oxidation
   2 H2O + 2 NAD + 2 CoA + 2 FAD + Tetradecanoyl-7-enoyl-CoA -> 2 NADH + 2 Acetyl-CoA + 2 H+ + 2 FADH2 + Cis-3-Enoyl-decanoyl-CoA  (cytosol)
   Genes: (PA0879 and PA1737 and PA2940) or (PA0879 and PA1737 and foaB [PA3013]) or (PA0879 and PA1737 and PA3454) or (PA0879 and PA2940 and faoA [PA3014]) or (PA0879 and foaB [PA3013] and faoA [PA3014]) or (PA0879 and faoA [PA3014] and PA3454) or (PA1187 and PA1737 and PA2940) or (PA1187 and PA1737 and foaB [PA3013]) or (PA1187 and PA1737 and PA3454) or (PA1187 and PA2940 and faoA [PA3014]) or (PA1187 and foaB [PA3013] and faoA [PA3014]) or (PA1187 and faoA [PA3014] and PA3454) or (PA1535 and PA1737 and PA2940) or (PA1535 and PA1737 and foaB [PA3013]) or (PA1535 and PA1737 and PA3454) or (PA1535 and PA2940 and faoA [PA3014]) or (PA1535 and foaB [PA3013] and faoA [PA3014]) or (PA1535 and faoA [PA3014] and PA3454) or (PA1737 and PA2550 and PA2940) or (PA1737 and PA2550 and foaB [PA3013]) or (PA1737 and PA2550 and PA3454) or (PA1737 and PA2815 and PA2940) or (PA1737 and PA2815 and foaB [PA3013]) or (PA1737 and PA2815 and PA3454) or (PA1737 and PA2940 and PA4435) or (PA1737 and PA2940 and PA4994) or (PA1737 and foaB [PA3013] and PA4435) or (PA1737 and foaB [PA3013] and PA4994) or (PA1737 and PA3454 and PA4435) or (PA1737 and PA3454 and PA4994) or (PA2550 and PA2940 and faoA [PA3014]) or (PA2550 and foaB [PA3013] and faoA [PA3014]) or (PA2550 and faoA [PA3014] and PA3454) or (PA2815 and PA2940 and faoA [PA3014]) or (PA2815 and foaB [PA3013] and faoA [PA3014]) or (PA2815 and faoA [PA3014] and PA3454) or (PA2940 and faoA [PA3014] and PA4435) or (PA2940 and faoA [PA3014] and PA4994) or (foaB [PA3013] and faoA [PA3014] and PA4435) or (foaB [PA3013] and faoA [PA3014] and PA4994) or (faoA [PA3014] and PA3454 and PA4435) or (faoA [PA3014] and PA3454 and PA4994) or PA0744 and (PA0879 and PA1737 and PA2940) or PA0744 and (PA0879 and PA1737 and foaB [PA3013]) or PA0744 and (PA0879 and PA1737 and PA3454) or PA0744 and (PA0879 and PA2940 and faoA [PA3014]) or (PA0744 and PA0879 and PA2940 and PA5188) or PA0744 and (PA0879 and foaB [PA3013] and faoA [PA3014]) or (PA0744 and PA0879 and foaB [PA3013] and PA5188) or PA0744 and (PA0879 and faoA [PA3014] and PA3454) or (PA0744 and PA0879 and PA3454 and PA5188) or PA0744 and (PA1187 and PA1737 and PA2940) or PA0744 and (PA1187 and PA1737 and foaB [PA3013]) or PA0744 and (PA1187 and PA1737 and PA3454) or PA0744 and (PA1187 and PA2940 and faoA [PA3014]) or (PA0744 and PA1187 and PA2940 and PA5188) or PA0744 and (PA1187 and foaB [PA3013] and faoA [PA3014]) or (PA0744 and PA1187 and foaB [PA3013] and PA5188) or PA0744 and (PA1187 and faoA [PA3014] and PA3454) or (PA0744 and PA1187 and PA3454 and PA5188) or PA0744 and (PA1535 and PA1737 and PA2940) or PA0744 and (PA1535 and PA1737 and foaB [PA3013]) or PA0744 and (PA1535 and PA1737 and PA3454) or PA0744 and (PA1535 and PA2940 and faoA [PA3014]) or (PA0744 and PA1535 and PA2940 and PA5188) or PA0744 and (PA1535 and foaB [PA3013] and faoA [PA3014]) or (PA0744 and PA1535 and foaB [PA3013] and PA5188) or PA0744 and (PA1535 and faoA [PA3014] and PA3454) or (PA0744 and PA1535 and PA3454 and PA5188) or PA0744 and (PA1737 and PA2550 and PA2940) or PA0744 and (PA1737 and PA2550 and foaB [PA3013]) or PA0744 and (PA1737 and PA2550 and PA3454) or PA0744 and (PA1737 and PA2815 and PA2940) or PA0744 and (PA1737 and PA2815 and foaB [PA3013]) or PA0744 and (PA1737 and PA2815 and PA3454) or PA0744 and (PA1737 and PA2940 and PA4435) or PA0744 and (PA1737 and PA2940 and PA4994) or PA0744 and (PA1737 and foaB [PA3013] and PA4435) or PA0744 and (PA1737 and foaB [PA3013] and PA4994) or PA0744 and (PA1737 and PA3454 and PA4435) or PA0744 and (PA1737 and PA3454 and PA4994) or PA0744 and (PA2550 and PA2940 and faoA [PA3014]) or (PA0744 and PA2550 and PA2940 and PA5188) or PA0744 and (PA2550 and foaB [PA3013] and faoA [PA3014]) or (PA0744 and PA2550 and foaB [PA3013] and PA5188) or PA0744 and (PA2550 and faoA [PA3014] and PA3454) or (PA0744 and PA2550 and PA3454 and PA5188) or PA0744 and (PA2815 and PA2940 and faoA [PA3014]) or (PA0744 and PA2815 and PA2940 and PA5188) or PA0744 and (PA2815 and foaB [PA3013] and faoA [PA3014]) or (PA0744 and PA2815 and foaB [PA3013] and PA5188) or PA0744 and (PA2815 and faoA [PA3014] and PA3454) or (PA0744 and PA2815 and PA3454 and PA5188) or PA0744 and (PA2940 and faoA [PA3014] and PA4435) or PA0744 and (PA2940 and faoA [PA3014] and PA4994) or (PA0744 and PA2940 and PA4435 and PA5188) or (PA0744 and PA2940 and PA4994 and PA5188) or PA0744 and (foaB [PA3013] and faoA [PA3014] and PA4435) or PA0744 and (foaB [PA3013] and faoA [PA3014] and PA4994) or (PA0744 and foaB [PA3013] and PA4435 and PA5188) or (PA0744 and foaB [PA3013] and PA4994 and PA5188) or PA0744 and (faoA [PA3014] and PA3454 and PA4435) or PA0744 and (faoA [PA3014] and PA3454 and PA4994) or (PA0744 and PA3454 and PA4435 and PA5188) or (PA0744 and PA3454 and PA4994 and PA5188) or PA0745 and (PA0879 and PA1737 and PA2940) or PA0745 and (PA0879 and PA1737 and foaB [PA3013]) or PA0745 and (PA0879 and PA1737 and PA3454) or PA0745 and (PA0879 and PA2940 and faoA [PA3014]) or (PA0745 and PA0879 and PA2940 and PA5188) or PA0745 and (PA0879 and foaB [PA3013] and faoA [PA3014]) or (PA0745 and PA0879 and foaB [PA3013] and PA5188) or PA0745 and (PA0879 and faoA [PA3014] and PA3454) or (PA0745 and PA0879 and PA3454 and PA5188) or PA0745 and (PA1187 and PA1737 and PA2940) or PA0745 and (PA1187 and PA1737 and foaB [PA3013]) or PA0745 and (PA1187 and PA1737 and PA3454) or PA0745 and (PA1187 and PA2940 and faoA [PA3014]) or (PA0745 and PA1187 and PA2940 and PA5188) or PA0745 and (PA1187 and foaB [PA3013] and faoA [PA3014]) or (PA0745 and PA1187 and foaB [PA3013] and PA5188) or PA0745 and (PA1187 and faoA [PA3014] and PA3454) or (PA0745 and PA1187 and PA3454 and PA5188) or PA0745 and (PA1535 and PA1737 and PA2940) or PA0745 and (PA1535 and PA1737 and foaB [PA3013]) or PA0745 and (PA1535 and PA1737 and PA3454) or PA0745 and (PA1535 and PA2940 and faoA [PA3014]) or (PA0745 and PA1535 and PA2940 and PA5188) or PA0745 and (PA1535 and foaB [PA3013] and faoA [PA3014]) or (PA0745 and PA1535 and foaB [PA3013] and PA5188) or PA0745 and (PA1535 and faoA [PA3014] and PA3454) or (PA0745 and PA1535 and PA3454 and PA5188) or PA0745 and (PA1737 and PA2550 and PA2940) or PA0745 and (PA1737 and PA2550 and foaB [PA3013]) or PA0745 and (PA1737 and PA2550 and PA3454) or PA0745 and (PA1737 and PA2815 and PA2940) or PA0745 and (PA1737 and PA2815 and foaB [PA3013]) or PA0745 and (PA1737 and PA2815 and PA3454) or PA0745 and (PA1737 and PA2940 and PA4435) or PA0745 and (PA1737 and PA2940 and PA4994) or PA0745 and (PA1737 and foaB [PA3013] and PA4435) or PA0745 and (PA1737 and foaB [PA3013] and PA4994) or PA0745 and (PA1737 and PA3454 and PA4435) or PA0745 and (PA1737 and PA3454 and PA4994) or PA0745 and (PA2550 and PA2940 and faoA [PA3014]) or (PA0745 and PA2550 and PA2940 and PA5188) or PA0745 and (PA2550 and foaB [PA3013] and faoA [PA3014]) or (PA0745 and PA2550 and foaB [PA3013] and PA5188) or PA0745 and (PA2550 and faoA [PA3014] and PA3454) or (PA0745 and PA2550 and PA3454 and PA5188) or PA0745 and (PA2815 and PA2940 and faoA [PA3014]) or (PA0745 and PA2815 and PA2940 and PA5188) or PA0745 and (PA2815 and foaB [PA3013] and faoA [PA3014]) or (PA0745 and PA2815 and foaB [PA3013] and PA5188) or PA0745 and (PA2815 and faoA [PA3014] and PA3454) or (PA0745 and PA2815 and PA3454 and PA5188) or PA0745 and (PA2940 and faoA [PA3014] and PA4435) or PA0745 and (PA2940 and faoA [PA3014] and PA4994) or (PA0745 and PA2940 and PA4435 and PA5188) or (PA0745 and PA2940 and PA4994 and PA5188) or PA0745 and (foaB [PA3013] and faoA [PA3014] and PA4435) or PA0745 and (foaB [PA3013] and faoA [PA3014] and PA4994) or (PA0745 and foaB [PA3013] and PA4435 and PA5188) or (PA0745 and foaB [PA3013] and PA4994 and PA5188) or PA0745 and (faoA [PA3014] and PA3454 and PA4435) or PA0745 and (faoA [PA3014] and PA3454 and PA4994) or (PA0745 and PA3454 and PA4435 and PA5188) or (PA0745 and PA3454 and PA4994 and PA5188) or (PA0879 and PA1021 and PA1737 and PA2940) or (PA0879 and PA1021 and PA1737 and foaB [PA3013]) or (PA0879 and PA1021 and PA1737 and PA3454) or (PA0879 and PA1021 and PA2940 and faoA [PA3014]) or (PA0879 and PA1021 and PA2940 and PA5188) or (PA0879 and PA1021 and foaB [PA3013] and faoA [PA3014]) or (PA0879 and PA1021 and foaB [PA3013] and PA5188) or (PA0879 and PA1021 and faoA [PA3014] and PA3454) or (PA0879 and PA1021 and PA3454 and PA5188) or (PA0879 and PA1240 and PA1737 and PA2940) or (PA0879 and PA1240 and PA1737 and foaB [PA3013]) or (PA0879 and PA1240 and PA1737 and PA3454) or (PA0879 and PA1240 and PA2940 and faoA [PA3014]) or (PA0879 and PA1240 and PA2940 and PA5188) or (PA0879 and PA1240 and foaB [PA3013] and faoA [PA3014]) or (PA0879 and PA1240 and foaB [PA3013] and PA5188) or (PA0879 and PA1240 and faoA [PA3014] and PA3454) or (PA0879 and PA1240 and PA3454 and PA5188) or (PA0879 and PA1629 and PA1737 and PA2940) or (PA0879 and PA1629 and PA1737 and foaB [PA3013]) or (PA0879 and PA1629 and PA1737 and PA3454) or (PA0879 and PA1629 and PA2940 and faoA [PA3014]) or (PA0879 and PA1629 and PA2940 and PA5188) or (PA0879 and PA1629 and foaB [PA3013] and faoA [PA3014]) or (PA0879 and PA1629 and foaB [PA3013] and PA5188) or (PA0879 and PA1629 and faoA [PA3014] and PA3454) or (PA0879 and PA1629 and PA3454 and PA5188) or (PA0879 and PA1737 and PA1748 and PA2940) or (PA0879 and PA1737 and PA1748 and foaB [PA3013]) or (PA0879 and PA1737 and PA1748 and PA3454) or (PA0879 and PA1737 and PA1821 and PA2940) or (PA0879 and PA1737 and PA1821 and foaB [PA3013]) or (PA0879 and PA1737 and PA1821 and PA3454) or (PA0879 and PA1737 and PA2767 and PA2940) or (PA0879 and PA1737 and PA2767 and foaB [PA3013]) or (PA0879 and PA1737 and PA2767 and PA3454) or (PA0879 and PA1737 and PA2841 and PA2940) or (PA0879 and PA1737 and PA2841 and foaB [PA3013]) or (PA0879 and PA1737 and PA2841 and PA3454) or (PA0879 and PA1737 and PA2940) and faoA [PA3014] or (PA0879 and PA1737 and PA2940) and PA3426 or (PA0879 and PA1737 and PA2940) and PA4330 or (PA0879 and PA1737 and PA2940) and PA5188 or (PA0879 and PA1737 and foaB [PA3013]) and faoA [PA3014] or (PA0879 and PA1737 and foaB [PA3013]) and PA3426 or (PA0879 and PA1737 and foaB [PA3013]) and PA4330 or (PA0879 and PA1737 and foaB [PA3013]) and PA5188 or (PA0879 and PA1737 and faoA [PA3014] and PA3454) or (PA0879 and PA1737 and PA3426 and PA3454) or (PA0879 and PA1737 and PA3454) and PA4330 or (PA0879 and PA1737 and PA3454) and PA5188 or (PA0879 and PA1748 and PA2940 and faoA [PA3014]) or (PA0879 and PA1748 and PA2940 and PA5188) or (PA0879 and PA1748 and foaB [PA3013] and faoA [PA3014]) or (PA0879 and PA1748 and foaB [PA3013] and PA5188) or (PA0879 and PA1748 and faoA [PA3014] and PA3454) or (PA0879 and PA1748 and PA3454 and PA5188) or (PA0879 and PA1821 and PA2940 and faoA [PA3014]) or (PA0879 and PA1821 and PA2940 and PA5188) or (PA0879 and PA1821 and foaB [PA3013] and faoA [PA3014]) or (PA0879 and PA1821 and foaB [PA3013] and PA5188) or (PA0879 and PA1821 and faoA [PA3014] and PA3454) or (PA0879 and PA1821 and PA3454 and PA5188) or (PA0879 and PA2767 and PA2940 and faoA [PA3014]) or (PA0879 and PA2767 and PA2940 and PA5188) or (PA0879 and PA2767 and foaB [PA3013] and faoA [PA3014]) or (PA0879 and PA2767 and foaB [PA3013] and PA5188) or (PA0879 and PA2767 and faoA [PA3014] and PA3454) or (PA0879 and PA2767 and PA3454 and PA5188) or (PA0879 and PA2841 and PA2940 and faoA [PA3014]) or (PA0879 and PA2841 and PA2940 and PA5188) or (PA0879 and PA2841 and foaB [PA3013] and faoA [PA3014]) or (PA0879 and PA2841 and foaB [PA3013] and PA5188) or (PA0879 and PA2841 and faoA [PA3014] and PA3454) or (PA0879 and PA2841 and PA3454 and PA5188) or (PA0879 and PA2940 and faoA [PA3014]) and PA3426 or (PA0879 and PA2940 and faoA [PA3014]) and PA4330 or (PA0879 and PA2940 and faoA [PA3014]) and PA5188 or (PA0879 and PA2940 and PA3426 and PA5188) or (PA0879 and PA2940 and PA4330 and PA5188) or (PA0879 and foaB [PA3013] and faoA [PA3014]) and PA3426 or (PA0879 and foaB [PA3013] and faoA [PA3014]) and PA4330 or (PA0879 and foaB [PA3013] and faoA [PA3014]) and PA5188 or (PA0879 and foaB [PA3013] and PA3426 and PA5188) or (PA0879 and foaB [PA3013] and PA4330 and PA5188) or (PA0879 and faoA [PA3014] and PA3426 and PA3454) or (PA0879 and faoA [PA3014] and PA3454) and PA4330 or (PA0879 and faoA [PA3014] and PA3454) and PA5188 or (PA0879 and PA3426 and PA3454 and PA5188) or (PA0879 and PA3454 and PA4330 and PA5188) or PA1021 and (PA1187 and PA1737 and PA2940) or PA1021 and (PA1187 and PA1737 and foaB [PA3013]) or PA1021 and (PA1187 and PA1737 and PA3454) or PA1021 and (PA1187 and PA2940 and faoA [PA3014]) or (PA1021 and PA1187 and PA2940 and PA5188) or PA1021 and (PA1187 and foaB [PA3013] and faoA [PA3014]) or (PA1021 and PA1187 and foaB [PA3013] and PA5188) or PA1021 and (PA1187 and faoA [PA3014] and PA3454) or (PA1021 and PA1187 and PA3454 and PA5188) or PA1021 and (PA1535 and PA1737 and PA2940) or PA1021 and (PA1535 and PA1737 and foaB [PA3013]) or PA1021 and (PA1535 and PA1737 and PA3454) or PA1021 and (PA1535 and PA2940 and faoA [PA3014]) or (PA1021 and PA1535 and PA2940 and PA5188) or PA1021 and (PA1535 and foaB [PA3013] and faoA [PA3014]) or (PA1021 and PA1535 and foaB [PA3013] and PA5188) or PA1021 and (PA1535 and faoA [PA3014] and PA3454) or (PA1021 and PA1535 and PA3454 and PA5188) or PA1021 and (PA1737 and PA2550 and PA2940) or PA1021 and (PA1737 and PA2550 and foaB [PA3013]) or PA1021 and (PA1737 and PA2550 and PA3454) or PA1021 and (PA1737 and PA2815 and PA2940) or PA1021 and (PA1737 and PA2815 and foaB [PA3013]) or PA1021 and (PA1737 and PA2815 and PA3454) or PA1021 and (PA1737 and PA2940 and PA4435) or PA1021 and (PA1737 and PA2940 and PA4994) or PA1021 and (PA1737 and foaB [PA3013] and PA4435) or PA1021 and (PA1737 and foaB [PA3013] and PA4994) or PA1021 and (PA1737 and PA3454 and PA4435) or PA1021 and (PA1737 and PA3454 and PA4994) or PA1021 and (PA2550 and PA2940 and faoA [PA3014]) or (PA1021 and PA2550 and PA2940 and PA5188) or PA1021 and (PA2550 and foaB [PA3013] and faoA [PA3014]) or (PA1021 and PA2550 and foaB [PA3013] and PA5188) or PA1021 and (PA2550 and faoA [PA3014] and PA3454) or (PA1021 and PA2550 and PA3454 and PA5188) or PA1021 and (PA2815 and PA2940 and faoA [PA3014]) or (PA1021 and PA2815 and PA2940 and PA5188) or PA1021 and (PA2815 and foaB [PA3013] and faoA [PA3014]) or (PA1021 and PA2815 and foaB [PA3013] and PA5188) or PA1021 and (PA2815 and faoA [PA3014] and PA3454) or (PA1021 and PA2815 and PA3454 and PA5188) or PA1021 and (PA2940 and faoA [PA3014] and PA4435) or PA1021 and (PA2940 and faoA [PA3014] and PA4994) or (PA1021 and PA2940 and PA4435 and PA5188) or (PA1021 and PA2940 and PA4994 and PA5188) or PA1021 and (foaB [PA3013] and faoA [PA3014] and PA4435) or PA1021 and (foaB [PA3013] and faoA [PA3014] and PA4994) or (PA1021 and foaB [PA3013] and PA4435 and PA5188) or (PA1021 and foaB [PA3013] and PA4994 and PA5188) or PA1021 and (faoA [PA3014] and PA3454 and PA4435) or PA1021 and (faoA [PA3014] and PA3454 and PA4994) or (PA1021 and PA3454 and PA4435 and PA5188) or (PA1021 and PA3454 and PA4994 and PA5188) or (PA1187 and PA1240 and PA1737 and PA2940) or (PA1187 and PA1240 and PA1737 and foaB [PA3013]) or (PA1187 and PA1240 and PA1737 and PA3454) or (PA1187 and PA1240 and PA2940 and faoA [PA3014]) or (PA1187 and PA1240 and PA2940 and PA5188) or (PA1187 and PA1240 and foaB [PA3013] and faoA [PA3014]) or (PA1187 and PA1240 and foaB [PA3013] and PA5188) or (PA1187 and PA1240 and faoA [PA3014] and PA3454) or (PA1187 and PA1240 and PA3454 and PA5188) or (PA1187 and PA1629 and PA1737 and PA2940) or (PA1187 and PA1629 and PA1737 and foaB [PA3013]) or (PA1187 and PA1629 and PA1737 and PA3454) or (PA1187 and PA1629 and PA2940 and faoA [PA3014]) or (PA1187 and PA1629 and PA2940 and PA5188) or (PA1187 and PA1629 and foaB [PA3013] and faoA [PA3014]) or (PA1187 and PA1629 and foaB [PA3013] and PA5188) or (PA1187 and PA1629 and faoA [PA3014] and PA3454) or (PA1187 and PA1629 and PA3454 and PA5188) or (PA1187 and PA1737 and PA1748 and PA2940) or (PA1187 and PA1737 and PA1748 and foaB [PA3013]) or (PA1187 and PA1737 and PA1748 and PA3454) or (PA1187 and PA1737 and PA1821 and PA2940) or (PA1187 and PA1737 and PA1821 and foaB [PA3013]) or (PA1187 and PA1737 and PA1821 and PA3454) or (PA1187 and PA1737 and PA2767 and PA2940) or (PA1187 and PA1737 and PA2767 and foaB [PA3013]) or (PA1187 and PA1737 and PA2767 and PA3454) or (PA1187 and PA1737 and PA2841 and PA2940) or (PA1187 and PA1737 and PA2841 and foaB [PA3013]) or (PA1187 and PA1737 and PA2841 and PA3454) or (PA1187 and PA1737 and PA2940) and faoA [PA3014] or (PA1187 and PA1737 and PA2940) and PA3426 or (PA1187 and PA1737 and PA2940) and PA4330 or (PA1187 and PA1737 and PA2940) and PA5188 or (PA1187 and PA1737 and foaB [PA3013]) and faoA [PA3014] or (PA1187 and PA1737 and foaB [PA3013]) and PA3426 or (PA1187 and PA1737 and foaB [PA3013]) and PA4330 or (PA1187 and PA1737 and foaB [PA3013]) and PA5188 or (PA1187 and PA1737 and faoA [PA3014] and PA3454) or (PA1187 and PA1737 and PA3426 and PA3454) or (PA1187 and PA1737 and PA3454) and PA4330 or (PA1187 and PA1737 and PA3454) and PA5188 or (PA1187 and PA1748 and PA2940 and faoA [PA3014]) or (PA1187 and PA1748 and PA2940 and PA5188) or (PA1187 and PA1748 and foaB [PA3013] and faoA [PA3014]) or (PA1187 and PA1748 and foaB [PA3013] and PA5188) or (PA1187 and PA1748 and faoA [PA3014] and PA3454) or (PA1187 and PA1748 and PA3454 and PA5188) or (PA1187 and PA1821 and PA2940 and faoA [PA3014]) or (PA1187 and PA1821 and PA2940 and PA5188) or (PA1187 and PA1821 and foaB [PA3013] and faoA [PA3014]) or (PA1187 and PA1821 and foaB [PA3013] and PA5188) or (PA1187 and PA1821 and faoA [PA3014] and PA3454) or (PA1187 and PA1821 and PA3454 and PA5188) or (PA1187 and PA2767 and PA2940 and faoA [PA3014]) or (PA1187 and PA2767 and PA2940 and PA5188) or (PA1187 and PA2767 and foaB [PA3013] and faoA [PA3014]) or (PA1187 and PA2767 and foaB [PA3013] and PA5188) or (PA1187 and PA2767 and faoA [PA3014] and PA3454) or (PA1187 and PA2767 and PA3454 and PA5188) or (PA1187 and PA2841 and PA2940 and faoA [PA3014]) or (PA1187 and PA2841 and PA2940 and PA5188) or (PA1187 and PA2841 and foaB [PA3013] and faoA [PA3014]) or (PA1187 and PA2841 and foaB [PA3013] and PA5188) or (PA1187 and PA2841 and faoA [PA3014] and PA3454) or (PA1187 and PA2841 and PA3454 and PA5188) or (PA1187 and PA2940 and faoA [PA3014]) and PA3426 or (PA1187 and PA2940 and faoA [PA3014]) and PA4330 or (PA1187 and PA2940 and faoA [PA3014]) and PA5188 or (PA1187 and PA2940 and PA3426 and PA5188) or (PA1187 and PA2940 and PA4330 and PA5188) or (PA1187 and foaB [PA3013] and faoA [PA3014]) and PA3426 or (PA1187 and foaB [PA3013] and faoA [PA3014]) and PA4330 or (PA1187 and foaB [PA3013] and faoA [PA3014]) and PA5188 or (PA1187 and foaB [PA3013] and PA3426 and PA5188) or (PA1187 and foaB [PA3013] and PA4330 and PA5188) or (PA1187 and faoA [PA3014] and PA3426 and PA3454) or (PA1187 and faoA [PA3014] and PA3454) and PA4330 or (PA1187 and faoA [PA3014] and PA3454) and PA5188 or (PA1187 and PA3426 and PA3454 and PA5188) or (PA1187 and PA3454 and PA4330 and PA5188) or PA1240 and (PA1535 and PA1737 and PA2940) or PA1240 and (PA1535 and PA1737 and foaB [PA3013]) or PA1240 and (PA1535 and PA1737 and PA3454) or PA1240 and (PA1535 and PA2940 and faoA [PA3014]) or (PA1240 and PA1535 and PA2940 and PA5188) or PA1240 and (PA1535 and foaB [PA3013] and faoA [PA3014]) or (PA1240 and PA1535 and foaB [PA3013] and PA5188) or PA1240 and (PA1535 and faoA [PA3014] and PA3454) or (PA1240 and PA1535 and PA3454 and PA5188) or PA1240 and (PA1737 and PA2550 and PA2940) or PA1240 and (PA1737 and PA2550 and foaB [PA3013]) or PA1240 and (PA1737 and PA2550 and PA3454) or PA1240 and (PA1737 and PA2815 and PA2940) or PA1240 and (PA1737 and PA2815 and foaB [PA3013]) or PA1240 and (PA1737 and PA2815 and PA3454) or PA1240 and (PA1737 and PA2940 and PA4435) or PA1240 and (PA1737 and PA2940 and PA4994) or PA1240 and (PA1737 and foaB [PA3013] and PA4435) or PA1240 and (PA1737 and foaB [PA3013] and PA4994) or PA1240 and (PA1737 and PA3454 and PA4435) or PA1240 and (PA1737 and PA3454 and PA4994) or PA1240 and (PA2550 and PA2940 and faoA [PA3014]) or (PA1240 and PA2550 and PA2940 and PA5188) or PA1240 and (PA2550 and foaB [PA3013] and faoA [PA3014]) or (PA1240 and PA2550 and foaB [PA3013] and PA5188) or PA1240 and (PA2550 and faoA [PA3014] and PA3454) or (PA1240 and PA2550 and PA3454 and PA5188) or PA1240 and (PA2815 and PA2940 and faoA [PA3014]) or (PA1240 and PA2815 and PA2940 and PA5188) or PA1240 and (PA2815 and foaB [PA3013] and faoA [PA3014]) or (PA1240 and PA2815 and foaB [PA3013] and PA5188) or PA1240 and (PA2815 and faoA [PA3014] and PA3454) or (PA1240 and PA2815 and PA3454 and PA5188) or PA1240 and (PA2940 and faoA [PA3014] and PA4435) or PA1240 and (PA2940 and faoA [PA3014] and PA4994) or (PA1240 and PA2940 and PA4435 and PA5188) or (PA1240 and PA2940 and PA4994 and PA5188) or PA1240 and (foaB [PA3013] and faoA [PA3014] and PA4435) or PA1240 and (foaB [PA3013] and faoA [PA3014] and PA4994) or (PA1240 and foaB [PA3013] and PA4435 and PA5188) or (PA1240 and foaB [PA3013] and PA4994 and PA5188) or PA1240 and (faoA [PA3014] and PA3454 and PA4435) or PA1240 and (faoA [PA3014] and PA3454 and PA4994) or (PA1240 and PA3454 and PA4435 and PA5188) or (PA1240 and PA3454 and PA4994 and PA5188) or (PA1535 and PA1629 and PA1737 and PA2940) or (PA1535 and PA1629 and PA1737 and foaB [PA3013]) or (PA1535 and PA1629 and PA1737 and PA3454) or (PA1535 and PA1629 and PA2940 and faoA [PA3014]) or (PA1535 and PA1629 and PA2940 and PA5188) or (PA1535 and PA1629 and foaB [PA3013] and faoA [PA3014]) or (PA1535 and PA1629 and foaB [PA3013] and PA5188) or (PA1535 and PA1629 and faoA [PA3014] and PA3454) or (PA1535 and PA1629 and PA3454 and PA5188) or (PA1535 and PA1737 and PA1748 and PA2940) or (PA1535 and PA1737 and PA1748 and foaB [PA3013]) or (PA1535 and PA1737 and PA1748 and PA3454) or (PA1535 and PA1737 and PA1821 and PA2940) or (PA1535 and PA1737 and PA1821 and foaB [PA3013]) or (PA1535 and PA1737 and PA1821 and PA3454) or (PA1535 and PA1737 and PA2767 and PA2940) or (PA1535 and PA1737 and PA2767 and foaB [PA3013]) or (PA1535 and PA1737 and PA2767 and PA3454) or (PA1535 and PA1737 and PA2841 and PA2940) or (PA1535 and PA1737 and PA2841 and foaB [PA3013]) or (PA1535 and PA1737 and PA2841 and PA3454) or (PA1535 and PA1737 and PA2940) and faoA [PA3014] or (PA1535 and PA1737 and PA2940) and PA3426 or (PA1535 and PA1737 and PA2940) and PA4330 or (PA1535 and PA1737 and PA2940) and PA5188 or (PA1535 and PA1737 and foaB [PA3013]) and faoA [PA3014] or (PA1535 and PA1737 and foaB [PA3013]) and PA3426 or (PA1535 and PA1737 and foaB [PA3013]) and PA4330 or (PA1535 and PA1737 and foaB [PA3013]) and PA5188 or (PA1535 and PA1737 and faoA [PA3014] and PA3454) or (PA1535 and PA1737 and PA3426 and PA3454) or (PA1535 and PA1737 and PA3454) and PA4330 or (PA1535 and PA1737 and PA3454) and PA5188 or (PA1535 and PA1748 and PA2940 and faoA [PA3014]) or (PA1535 and PA1748 and PA2940 and PA5188) or (PA1535 and PA1748 and foaB [PA3013] and faoA [PA3014]) or (PA1535 and PA1748 and foaB [PA3013] and PA5188) or (PA1535 and PA1748 and faoA [PA3014] and PA3454) or (PA1535 and PA1748 and PA3454 and PA5188) or (PA1535 and PA1821 and PA2940 and faoA [PA3014]) or (PA1535 and PA1821 and PA2940 and PA5188) or (PA1535 and PA1821 and foaB [PA3013] and faoA [PA3014]) or (PA1535 and PA1821 and foaB [PA3013] and PA5188) or (PA1535 and PA1821 and faoA [PA3014] and PA3454) or (PA1535 and PA1821 and PA3454 and PA5188) or (PA1535 and PA2767 and PA2940 and faoA [PA3014]) or (PA1535 and PA2767 and PA2940 and PA5188) or (PA1535 and PA2767 and foaB [PA3013] and faoA [PA3014]) or (PA1535 and PA2767 and foaB [PA3013] and PA5188) or (PA1535 and PA2767 and faoA [PA3014] and PA3454) or (PA1535 and PA2767 and PA3454 and PA5188) or (PA1535 and PA2841 and PA2940 and faoA [PA3014]) or (PA1535 and PA2841 and PA2940 and PA5188) or (PA1535 and PA2841 and foaB [PA3013] and faoA [PA3014]) or (PA1535 and PA2841 and foaB [PA3013] and PA5188) or (PA1535 and PA2841 and faoA [PA3014] and PA3454) or (PA1535 and PA2841 and PA3454 and PA5188) or (PA1535 and PA2940 and faoA [PA3014]) and PA3426 or (PA1535 and PA2940 and faoA [PA3014]) and PA4330 or (PA1535 and PA2940 and faoA [PA3014]) and PA5188 or (PA1535 and PA2940 and PA3426 and PA5188) or (PA1535 and PA2940 and PA4330 and PA5188) or (PA1535 and foaB [PA3013] and faoA [PA3014]) and PA3426 or (PA1535 and foaB [PA3013] and faoA [PA3014]) and PA4330 or (PA1535 and foaB [PA3013] and faoA [PA3014]) and PA5188 or (PA1535 and foaB [PA3013] and PA3426 and PA5188) or (PA1535 and foaB [PA3013] and PA4330 and PA5188) or (PA1535 and faoA [PA3014] and PA3426 and PA3454) or (PA1535 and faoA [PA3014] and PA3454) and PA4330 or (PA1535 and faoA [PA3014] and PA3454) and PA5188 or (PA1535 and PA3426 and PA3454 and PA5188) or (PA1535 and PA3454 and PA4330 and PA5188) or PA1629 and (PA1737 and PA2550 and PA2940) or PA1629 and (PA1737 and PA2550 and foaB [PA3013]) or PA1629 and (PA1737 and PA2550 and PA3454) or PA1629 and (PA1737 and PA2815 and PA2940) or PA1629 and (PA1737 and PA2815 and foaB [PA3013]) or PA1629 and (PA1737 and PA2815 and PA3454) or PA1629 and (PA1737 and PA2940 and PA4435) or PA1629 and (PA1737 and PA2940 and PA4994) or PA1629 and (PA1737 and foaB [PA3013] and PA4435) or PA1629 and (PA1737 and foaB [PA3013] and PA4994) or PA1629 and (PA1737 and PA3454 and PA4435) or PA1629 and (PA1737 and PA3454 and PA4994) or PA1629 and (PA2550 and PA2940 and faoA [PA3014]) or (PA1629 and PA2550 and PA2940 and PA5188) or PA1629 and (PA2550 and foaB [PA3013] and faoA [PA3014]) or (PA1629 and PA2550 and foaB [PA3013] and PA5188) or PA1629 and (PA2550 and faoA [PA3014] and PA3454) or (PA1629 and PA2550 and PA3454 and PA5188) or PA1629 and (PA2815 and PA2940 and faoA [PA3014]) or (PA1629 and PA2815 and PA2940 and PA5188) or PA1629 and (PA2815 and foaB [PA3013] and faoA [PA3014]) or (PA1629 and PA2815 and foaB [PA3013] and PA5188) or PA1629 and (PA2815 and faoA [PA3014] and PA3454) or (PA1629 and PA2815 and PA3454 and PA5188) or PA1629 and (PA2940 and faoA [PA3014] and PA4435) or PA1629 and (PA2940 and faoA [PA3014] and PA4994) or (PA1629 and PA2940 and PA4435 and PA5188) or (PA1629 and PA2940 and PA4994 and PA5188) or PA1629 and (foaB [PA3013] and faoA [PA3014] and PA4435) or PA1629 and (foaB [PA3013] and faoA [PA3014] and PA4994) or (PA1629 and foaB [PA3013] and PA4435 and PA5188) or (PA1629 and foaB [PA3013] and PA4994 and PA5188) or PA1629 and (faoA [PA3014] and PA3454 and PA4435) or PA1629 and (faoA [PA3014] and PA3454 and PA4994) or (PA1629 and PA3454 and PA4435 and PA5188) or (PA1629 and PA3454 and PA4994 and PA5188) or (PA1737 and PA1748 and PA2550 and PA2940) or (PA1737 and PA1748 and PA2550 and foaB [PA3013]) or (PA1737 and PA1748 and PA2550 and PA3454) or (PA1737 and PA1748 and PA2815 and PA2940) or (PA1737 and PA1748 and PA2815 and foaB [PA3013]) or (PA1737 and PA1748 and PA2815 and PA3454) or (PA1737 and PA1748 and PA2940 and PA4435) or (PA1737 and PA1748 and PA2940 and PA4994) or (PA1737 and PA1748 and foaB [PA3013] and PA4435) or (PA1737 and PA1748 and foaB [PA3013] and PA4994) or (PA1737 and PA1748 and PA3454 and PA4435) or (PA1737 and PA1748 and PA3454 and PA4994) or (PA1737 and PA1821 and PA2550 and PA2940) or (PA1737 and PA1821 and PA2550 and foaB [PA3013]) or (PA1737 and PA1821 and PA2550 and PA3454) or (PA1737 and PA1821 and PA2815 and PA2940) or (PA1737 and PA1821 and PA2815 and foaB [PA3013]) or (PA1737 and PA1821 and PA2815 and PA3454) or (PA1737 and PA1821 and PA2940 and PA4435) or (PA1737 and PA1821 and PA2940 and PA4994) or (PA1737 and PA1821 and foaB [PA3013] and PA4435) or (PA1737 and PA1821 and foaB [PA3013] and PA4994) or (PA1737 and PA1821 and PA3454 and PA4435) or (PA1737 and PA1821 and PA3454 and PA4994) or (PA1737 and PA2550 and PA2767 and PA2940) or (PA1737 and PA2550 and PA2767 and foaB [PA3013]) or (PA1737 and PA2550 and PA2767 and PA3454) or (PA1737 and PA2550 and PA2841 and PA2940) or (PA1737 and PA2550 and PA2841 and foaB [PA3013]) or (PA1737 and PA2550 and PA2841 and PA3454) or (PA1737 and PA2550 and PA2940) and faoA [PA3014] or (PA1737 and PA2550 and PA2940) and PA3426 or (PA1737 and PA2550 and PA2940) and PA4330 or (PA1737 and PA2550 and PA2940) and PA5188 or (PA1737 and PA2550 and foaB [PA3013]) and faoA [PA3014] or (PA1737 and PA2550 and foaB [PA3013]) and PA3426 or (PA1737 and PA2550 and foaB [PA3013]) and PA4330 or (PA1737 and PA2550 and foaB [PA3013]) and PA5188 or PA1737 and (PA2550 and faoA [PA3014] and PA3454) or (PA1737 and PA2550 and PA3426 and PA3454) or (PA1737 and PA2550 and PA3454) and PA4330 or (PA1737 and PA2550 and PA3454) and PA5188 or (PA1737 and PA2767 and PA2815 and PA2940) or (PA1737 and PA2767 and PA2815 and foaB [PA3013]) or (PA1737 and PA2767 and PA2815 and PA3454) or (PA1737 and PA2767 and PA2940 and PA4435) or (PA1737 and PA2767 and PA2940 and PA4994) or (PA1737 and PA2767 and foaB [PA3013] and PA4435) or (PA1737 and PA2767 and foaB [PA3013] and PA4994) or (PA1737 and PA2767 and PA3454 and PA4435) or (PA1737 and PA2767 and PA3454 and PA4994) or (PA1737 and PA2815 and PA2841 and PA2940) or (PA1737 and PA2815 and PA2841 and foaB [PA3013]) or (PA1737 and PA2815 and PA2841 and PA3454) or (PA1737 and PA2815 and PA2940) and faoA [PA3014] or (PA1737 and PA2815 and PA2940) and PA3426 or (PA1737 and PA2815 and PA2940) and PA4330 or (PA1737 and PA2815 and PA2940) and PA5188 or (PA1737 and PA2815 and foaB [PA3013]) and faoA [PA3014] or (PA1737 and PA2815 and foaB [PA3013]) and PA3426 or (PA1737 and PA2815 and foaB [PA3013]) and PA4330 or (PA1737 and PA2815 and foaB [PA3013]) and PA5188 or PA1737 and (PA2815 and faoA [PA3014] and